Drug metabolism in Clostridium botulinum Bf
Subsystem of AGORA2 Clostridium botulinum Bf, a genome-scale metabolic model of Clostridium botulinum Bf, version 2.01. It holds 6 reactions and 8 genes.

1. Dihydrouracil Dehydrogenase (NADP) (5,6-dihydro-fluorouracil) (56DFURADH)
   5,6-Dihydro-5-fluorouracil + NADP+ <=> 5-Fluorouracil + H+ + NADPH  (cytosol)
   Genes: 445336.4.3195_36.peg

2. Chloramphenicol Microbiota nitroreduction (CAP_NR)
   Chloramphenicol + H+ + NADPH <=> H2O + NADP+ + Nitrosochloramphenicol  (cytosol)
   Genes: 445336.4.2808.peg or 445336.4.2830.peg or 445336.4.3031.peg

3. Clonazepam Microbiota nitroreduction (CZP_NR)
   Clonazepam + 3 H+ + 3 NADPH <=> 7-Aminoclonazepam + 2 H2O + 3 NADP+  (cytosol)
   Genes: 445336.4.2808.peg or 445336.4.2830.peg or 445336.4.3031.peg

4. Cytidine Deaminase (Gemcitabine) (DFDCYTDD)
   Gemcitabine + H2O + H+ => 2,2-Difluorodeoxyuridine + Ammonium  (cytosol)
   Genes: 445336.4.397.peg or 445336.4.753.peg or 445336.4.898.peg

5. Cytosine Deaminase (5-Fluorocytosine) (FCSND)
   5-Fluorocytosine + H2O + H+ => 5-Fluorouracil + Ammonium  (cytosol)
   Genes: 445336.4.2465.peg

6. Nitrazepam Microbiota nitroreduction (NZP_NR)
   3 H+ + 3 NADPH + Nitrazepam, Benzalin, Neozepam <=> 7-Amino Nitrozepam + 2 H2O + 3 NADP+  (cytosol)
   Genes: 445336.4.2808.peg or 445336.4.2830.peg or 445336.4.3031.peg